One subsystem of KBase model GCF_000010165.1, a genome-scale metabolic model of Brevibacillus brevis NBRC 100599: 5 reactions and 4 genes.
The model file names no subsystems; reactions are grouped by the subsystem or pathway that their identifiers have in BiGG, VMH, KEGG or MetaCyc, so a group may be only a fragment of its pathway.

reaction | equation | compartment | EC | gene rule | PMID
D-Mannitol-1-phosphate:NAD+ 5-oxidoreductase | NAD + D-mannitol-1-phosphate ⇌ NADH + H+ + D-fructose-6-phosphate | cytosol | 1.1.1.17 | BBR47_RS28165 | -
Arbutin 6-phosphate glucohydrolase | H2O + Arbutin-6P ⇌ D-glucose-6-phosphate + Quinol | cytosol | 3.2.1.86 | BBR47_RS28290 | -
Glycolate oxidase | Glycolate + Ubiquinone-8 ⇌ Glyoxalate + Ubiquinol-8 | cytosol | - | BBR47_RS07925 and BBR47_RS07930 | -
Glycolate oxidase | Glycolate + Menaquinone 8 → Glyoxalate + Menaquinol 8 | cytosol | - | BBR47_RS07925 and BBR47_RS07930 | -
Glycolate oxidase | Glycolate + 2-Demethylmenaquinone 8 → Glyoxalate + 2-Demethylmenaquinol 8 | cytosol | - | BBR47_RS07925 and BBR47_RS07930 | -

Genes: BBR47_RS28165, BBR47_RS28290, BBR47_RS07925, BBR47_RS07930

Subsystem: Alternate Carbon Metabolism